AGORA2 Escherichia coli MS 21 1: Tyrosine metabolism
Organism: Escherichia coli MS 21 1
11 reactions and 23 genes.

reaction | equation | compartment | EC | gene rule | PMID
3, 4-Dihydroxyphenylethyleneglycol:NAD+ Oxidoreductase | 3,4-Dihydroxymandelaldehyde + H+ + NADH ⇌ 3,4-Dihydroxyphenylethyleneglycol + NAD+ | cytosol | 1.1.1.1 | HMPREF9530_RS20775 or HMPREF9530_RS14415 or WP_014639402.1 or HMPREF9530_RS15740 or HMPREF9530_RS13550 or WP_001058818.1 or WP_000135343.1 or HMPREF9530_RS10835 or HMPREF9530_RS08170 | -
Gentisate:oxygen 1,2-oxidoreductase (decyclizing) | 2,5-dihydroxybenzoate + O2 ⇌ H+ + Maleylpyruvate | cytosol | - | WP_000131696.1 or HMPREF9530_RS24345 | -
3-Maleylpyruvate cis-trans-isomerase | Maleylpyruvate ⇌ 3-Fumarylpyruvate | cytosol | - | WP_000861334.1 | -
Arogenate dehydrogenase (NAD+) | L-Arogenate + NAD+ ⇌ CO2 + NADH + L-tyrosine | cytosol | 1.3.1.43 | 749527.3.5375_10_23.peg | -
2-iminoacetate synthase | S-Adenosyl-L-methionine + NADPH + L-tyrosine ⇌ 5-Deoxyadenosine + H+ + Iminoglycine + L-methionine + NADP+ + p-Cresol | cytosol | - | 749527.3.3441.peg | -
Tyrosine Transaminase | 2-Oxoglutarate + L-tyrosine ⇌ 3-(4-hydroxyphenyl)pyruvate + L-glutamate | cytosol | 2.6.1.1, 2.6.1.5, 2.6.1.57, 2.6.1.9 | 749527.3.1569_20.peg or 749527.3.2391_21.peg or 749527.3.2910_16.peg or 749527.3.3759_21.peg or 749527.3.5468_21.peg | -
4-Hydroxyphenylpyruvate:Oxygen Oxidoreductase | 3-(4-hydroxyphenyl)pyruvate + O2 → CO2 + homogentisate | cytosol | 1.13.11.27 | HMPREF9530_RS19125 or HMPREF9530_RS19125 | -
4-Hydroxyphenylpyruvate:oxygen oxidoreductase (decarboxylating) | 2 3-(4-hydroxyphenyl)pyruvate + O2 → 2 4-hydroxyphenylacetate + 2 CO2 | cytosol | - | WP_000815366.1 | -
prephenate dehydrogenase | NAD+ + Prephenate → 3-(4-hydroxyphenyl)pyruvate + CO2 + NADH | cytosol | 1.3.1.12 | 749527.3.5375_10_23.peg | -
PrephenateNADP+ oxidoreductase(decarboxylating) | NADP+ + Prephenate → 3-(4-hydroxyphenyl)pyruvate + CO2 + NADPH | cytosol | 1.3.1.13 | HMPREF9530_RS00990 | -
ATP:[protein]-L-tyrosine O-phosphotransferase (receptor-type) | ATP + H+ + Protein tyrosine ⇌ Protein Tyrosine Phosphate + ADP | cytosol | - | WP_001222705.1 | -

Genes: 749527.3.3441.peg, HMPREF9530_RS20775, HMPREF9530_RS14415, WP_014639402.1, HMPREF9530_RS15740, HMPREF9530_RS13550, WP_001058818.1, WP_000135343.1, HMPREF9530_RS10835, HMPREF9530_RS08170, HMPREF9530_RS19125, WP_000815366.1, WP_000131696.1, HMPREF9530_RS24345, 749527.3.5375_10_23.peg, WP_000861334.1, HMPREF9530_RS00990, WP_001222705.1, 749527.3.1569_20.peg, 749527.3.2391_21.peg, 749527.3.2910_16.peg, 749527.3.3759_21.peg, 749527.3.5468_21.peg